Cardiolipin Biosynthesis CL(i-12:0/i-15:0/17:0/19:0) (PW536041)

Organism: Mus musculus
Category: Metabolic
Propagated by homology from PW412390

Description
Cardiolipin (CL) is an important component of the inner mitochondrial membrane where it constitutes about 20% of the total lipid composition. It is essential for the optimal function of numerous enzymes that are involved in mitochondrial energy metabolism (Wikipedia). Cardiolipin biosynthesis occurs mainly in the mitochondria, but there also exists an alternative synthesis route for CDP-diacylglycerol that takes place in the endoplasmic reticulum. This second route may supplement this pathway. All membrane-localized enzymes are coloured dark green in the image. First, dihydroxyacetone phosphate (or glycerone phosphate) from glycolysis is used by the cytosolic enzyme glycerol-3-phosphate dehydrogenase [NAD(+)] to synthesize sn-glycerol 3-phosphate. Second, the mitochondrial outer membrane enzyme glycerol-3-phosphate acyltransferase esterifies an acyl-group to the sn-1 position of sn-glycerol 3-phosphate to form 1-acyl-sn-glycerol 3-phosphate (lysophosphatidic acid or LPA). Third, the enzyme 1-acyl-sn-glycerol-3-phosphate acyltransferase converts LPA into phosphatidic acid (PA or 1,2-diacyl-sn-glycerol 3-phosphate) by esterifying an acyl-group to the sn-2 position of the glycerol backbone. PA is then transferred to the inner mitochondrial membrane to continue cardiolipin synthesis. Fourth, magnesium-dependent phosphatidate cytidylyltransferase catalyzes the conversion of PA into CDP-diacylglycerol. Fifth, CDP-diacylglycerol--glycerol-3-phosphate 3-phosphatidyltransferase synthesizes phosphatidylglycerophosphate (PGP). Sixth, phosphatidylglycerophosphatase and protein-tyrosine phosphatase dephosphorylates PGP to form phosphatidylglycerol (PG). Last, cardiolipin synthase catalyzes the synthesis of cardiolipin by transferring a phosphatidyl group from a second CDP-diacylglycerol to PG. It requires a divalent metal cation cofactor.

Reactions among these elements
1. Dihydroxyacetone phosphate + NADH => Glycerol 3-phosphate + NAD; catalyst: Glycerol-3-phosphate dehydrogenase [NAD(+)], cytoplasmic (Gpd1)
2. Isododecanoyl-CoA + Glycerol 3-phosphate => Coenzyme A + LysoPA(i-12:0/0:0); catalyst: Glycerol-3-phosphate acyltransferase
3. LysoPA(i-12:0/0:0) + Isopentadecanoyl-CoA => PA(i-12:0/i-15:0) + Coenzyme A; catalyst: 1-Acyl-sn-glycerol-3-phosphate acyltransferase epsilon
4. Cytidine triphosphate + PA(i-12:0/i-15:0) => Pyrophosphate + CDP-DG(i-12:0/i-15:0); catalyst: Phosphatidate cytidylyltransferase 2
5. CDP-DG(i-12:0/i-15:0) + Glycerol 3-phosphate => PGP(i-12:0/i-15:0) + Cytidine monophosphate; catalyst: CDP-diacylglycerol--glycerol-3-phosphate 3-phosphatidyltransferase, mitochondrial

Proteins
Glycerol-3-phosphate dehydrogenase [NAD(+)], cytoplasmic (Gpd1, P13707); Glycerol-3-phosphate dehydrogenase [NAD(+)], cytoplasmic (Gpd1, Q5DTS5); 1-Acyl-sn-glycerol-3-phosphate acyltransferase epsilon (Agpat5, Q9D1E8); 1-acyl-sn-glycerol-3-phosphate acyltransferase epsilon (Agpat5, Q8CGN6); Phosphatidate cytidylyltransferase 2 (Cds2, Q99L43); Phosphatidate cytidylyltransferase 2 (Cds2, Q6NSU1); CDP-diacylglycerol--glycerol-3-phosphate 3-phosphatidyltransferase, mitochondrial (Pgs1, Q8BHF7); CDP-diacylglycerol--glycerol-3-phosphate 3-phosphatidyltransferase, mitochondrial (Pgs1, Q8R4R7); Phosphatidylglycerophosphatase and protein-tyrosine phosphatase 1 (Ptpmt1, Q66GT5); Phosphatidylglycerophosphatase and protein-tyrosine phosphatase 1 (Ptpmt1, Q9D622); Glycerol-3-phosphate acyltransferase; Cardiolipin synthase

Genes in the diagram
Gpam, Crls1

Metabolites
CDP-DG(i-12:0/i-15:0); Coenzyme A; Cytidine monophosphate; Cytidine triphosphate; Dihydroxyacetone phosphate; Glycerol 3-phosphate; Hydrogen Ion; Isododecanoyl-CoA; Isopentadecanoyl-CoA; LysoPA(i-12:0/0:0); NAD; NADH; PA(i-12:0/i-15:0); PG(16:0/16:0); PGP(i-12:0/i-15:0); Phosphate; Pyrophosphate; Water